Riboflavin metabolism in [Bacteroides] sp. CAG:1060 (metagenomic species pangenome msp_1107)
Subsystem of Gut microbiome atlas model msp_1107, a genome-scale metabolic model of [Bacteroides] sp. CAG:1060 (metagenomic species pangenome msp_1107). It holds 6 reactions.
The model file names no subsystems; reactions are grouped by the subsystem or pathway that their identifiers have in BiGG, VMH, KEGG or MetaCyc, so a group may be only a fragment of its pathway.

1. 6,7-Dimethyl-8-(1-D-ribityl)lumazine:6,7-dimethyl-8-(1-D-ribityl) (rxn00048), EC 2.5.1.9
   2 6-7-Dimethyl-8--1-D-ribityllumazine => Riboflavin + 4--1-D-Ribitylamino-5-aminouracil  (cytosol)

2. ATP:riboflavin 5'-phosphotransferase (rxn00392), EC 2.7.1.26
   ATP + Riboflavin => ADP + FMN  (cytosol)

3. ATP:FMN adenylyltransferase (rxn00122), EC 2.7.7.2
   ATP + FMN => PPi + FAD  (cytosol)

4. Riboflavin-5-phosphate phosphohydrolase (acid optimum) (rxn00391), EC 3.1.3.2
   H2O + FMN => Phosphate + H+ + Riboflavin  (cytosol)

5. 5-amino-6-(5-phosphoribitylamino)uracil:NADP+ 1'-oxidoreductase (rxn02474), EC 1.1.1.193
   NADPH + H+ + 5-Amino-6--5-phosphoribosylaminouracil => NADP + 5-Amino-6--5-phosphoribitylaminouracil  (cytosol)

6. pyrimidine phosphatase (rxn05039), EC 3.1.3.-
   H2O + 5-Amino-6--5-phosphoribitylaminouracil => Phosphate + H+ + 4--1-D-Ribitylamino-5-aminouracil  (cytosol)